One subsystem of Model Exported from COBRA Toolbox (HaijiaoShi/BIM), a genome-scale metabolic model of an organism or community that the file does not name: 3 reactions and 3 genes.
The model file names no subsystems; reactions are grouped by the subsystem or pathway that their identifiers have in BiGG, VMH, KEGG or MetaCyc, so a group may be only a fragment of its pathway.

1. Pyruvate:carbon-dioxide ligase (ADP-forming), EC 6.4.1.1
   ATP + HCO3- + Pyruvate -> ADP + H+ + Oxaloacetate + Orthophosphate  (cytosol)
   Genes: RTMO00810

2. (S)-Malate:FAD oxidoreductase (No1), EC 1.1.99.16
   FAD + (S)-Malate + 0.5978 prot_AOT13_RS05350 -> FADH2 + Oxaloacetate  (cytosol)
   Genes: RTMO00531

3. 2-oxoglutarate:ferredoxin oxidoreductase (decarboxylating) (No1), EC 1.2.7.3
   2-Oxoglutarate + CoA + 2 Oxidized + 0.043576 prot_AOT13_RS09500 -> CO2 + 2 Reduced + H+ + Succinyl-CoA  (cytosol)
   Genes: RTMO05986

Subsystem: TCA cycle